One subsystem of 1496.3067.PATRIC.KEGGprot.bhi (csbl/cdifficile_diet_interactions), a genome-scale metabolic model of an organism or community that the file does not name: 3 reactions and 6 genes.
The model file names no subsystems; reactions are grouped by the subsystem or pathway that their identifiers have in BiGG, VMH, KEGG or MetaCyc, so a group may be only a fragment of its pathway.
Gene identifiers with a prefix, such as nth:Nther_1881, appear to be sequence matches in KEGG and can belong to other species.

- Hexanoyl-CoA + O2 -> (2E)-Hexenoyl-CoA + H2O2 in the cytosol. Acyl-Coa Oxidase (EC 1.3.3.6), encoded by nth:Nther_1881 or ctc:CTC_01387 or fnu:FN1424 or acac:EYQ97_00785 or cdf:CD630_10540 or psyt:DSAG12_01122.
- Myristoyl-CoA + O2 -> (2E)-Tetradecenoyl-CoA + H2O2 in the cytosol. Acyl-Coa Oxidase (EC 1.3.3.6), encoded by psyt:DSAG12_01122.
- O2 + Palmitoyl-CoA -> (2E)-Hexadecenoyl-CoA + H2O2 in the cytosol. Acyl-Coa Oxidase (EC 1.3.3.6), encoded by psyt:DSAG12_01122.

Genes: nth:Nther_1881, ctc:CTC_01387, fnu:FN1424, acac:EYQ97_00785, cdf:CD630_10540, psyt:DSAG12_01122

Subsystem: fatty acid beta-oxidation II (peroxisome)